One subsystem of 1496.6000.PATRIC.KEGGprot.bhi (csbl/cdifficile_diet_interactions), a genome-scale metabolic model of an organism or community that the file does not name: 3 reactions and 6 genes.
The model file names no subsystems; reactions are grouped by the subsystem or pathway that their identifiers have in BiGG, VMH, KEGG or MetaCyc, so a group may be only a fragment of its pathway.
The model names genes by KEGG entries, such as vei:Veis_0353. These are probably homologs, not this organism's own genes.

- Acrylamide + H2O => Acrylate + NH3 in the cytosol. Acrylamidase (EC 3.5.1.4), encoded by vei:Veis_0353 or fbt:D770_25305 or lagg:B0E33_10030.
- 2-Hydroxy-6-oxoocta-2,4,7-trienoate + H2O => Oxopent-4-enoate + H+ + Acrylate in the cytosol. 2-Hydroxy-6-oxoocta-2,4,7-trienoate formylhydrolase (EC 3.7.1.9), encoded by pnp:IJ22_48610.
- NH3 + PACT => Benzyl cyanide + 2 H2O + H+ in the cytosol. NIT2 (NITRILASE 2) (EC 3.5.5.1), encoded by lrs:PX52LOC_04805 or cdf:CD630_28420.

Subsystem: Styrene degradation